AGORA2 Escherichia coli DEC3E: ROS detoxification
Organism: Escherichia coli DEC3E
3 reactions and 11 genes.

reaction | equation | compartment | EC | gene rule | PMID
SPODM: Superoxide Dismutase | 2 proton + 2 superoxide → Hydrogen peroxide + O2 | cytosol | 1.15.1.1 | BC54_RS02280 or (WP_000007283.1 or BC54_RS14585) or (BC54_RS14630 or BC54_RS19050) or WP_001297064.1 or WP_001296937.1 | -
THIORDXi: hydrogen peroxide reductase (thioredoxin) | Hydrogen peroxide + Reduced thioredoxin → 2 Water + Oxidized thioredoxin | cytosol | 1.11.1.7 | BC54_RS02940 | -
r0010: Hydrogen-Peroxide:Hydrogen-Peroxide Oxidoreductase Ec:1.11.1.6 | 2 Hydrogen peroxide → 2 Water + O2 | cytosol | 1.11.1.6 | (BC54_RS00075 or BC54_RS14220 or WP_000488340.1) or (WP_000488340.1 or BC54_RS14220 or BC54_RS00075) | -

Genes: BC54_RS02280, WP_000007283.1, BC54_RS14585, BC54_RS14630, BC54_RS19050, WP_001297064.1, WP_001296937.1, BC54_RS02940, BC54_RS00075, BC54_RS14220, WP_000488340.1